Reactions with no subsystem in an organism or community that the file does not name (part 1 of 6)
Subsystem of iCHO3K_cho_generic_unblocked (LewisLabUCSD/iCHO3K), a genome-scale metabolic model of an organism or community that the file does not name. It holds 985 reactions and 1269 genes.

- l-glutamate 5-semialdehyde <-> 1-pyrroline-5-carboxylate + h2o + H+ in the cytosol. L-glutamate 5-semialdehyde dehydratase, reversible, no gene assigned.
- glycolate c2h3o3 + o2 -> glyoxylate + hydrogen peroxide in the cytosol. Glycolate:Oxygen 2-Oxidoreductase, encoded by 100771827 or 100773170.
- NADP+ + h2o + betaine aldehyde <-> 2 H+ + NADPH + glycine betaine in the cytosol. p-Cumic alcohol:NADP+ oxidoreductase Glycine, serine and threonine metabolism EC:1.2.1.8, encoded by 100756509.
- s-adenosyl-l-methionine + DNA -> s-adenosyl-l-homocysteine + dna 5-methylcytosine + H+ in the cytosol. S-Adenosyl-L-Methionine:DNA (Cytosine-5-)-Methyltransferase, encoded by 100751727 or 100771064 or 100762713 or 100768334.
- s-adenosyl-l-methionine + phosphatidylethanolamine <-> s-adenosyl-l-homocysteine + phosphatidyl-n-methylethanolamine in the cytosol. GapFill-R02056, encoded by 100767954.
- 3-mercaptopyruvate + sulfite -> pyruvate + thiosulfate in the mitochondrion. 3-Mercaptopyruvate:Cyanide Sulfurtransferase, encoded by 100763920 or 100689314.
- 2-oxoglutarate + l-alanine <-> l-glutamate(1-) + pyruvate in the mitochondrion. L-Alanine:2-oxoglutarate aminotransferase Glutamate metabolism / Alanine and aspartate metabolism EC:2.6.1.2, encoded by 100768176.
- l-glutamate(1-) + h2o + NAD+ <-> 2-oxoglutarate + H+ + NADH + ammonium in the mitochondrion. glutamate dehydrogenase (NAD) (mitochondrial), encoded by 100759948.
- isocitrate + NADP+ <-> 2-oxoglutarate + co2 + NADPH in the mitochondrion. Isocitrate dehydrogenase (NADP+), encoded by 103158535 or 100764431.
- l-kynurenine + 2-oxoglutarate <-> l-glutamate(1-) + h2o + kynurenate in the mitochondrion. Kynurenine-Oxoglutarate Transaminase, encoded by 100771070 or 100769821.
- 2-oxoglutarate + 3-hydroxy-l-kynurenine <-> xanthurenic acid + l-glutamate(1-) + h2o in the mitochondrion. Kynurenine-Oxoglutarate Transaminase, encoded by 107979660.
- 2-oxoglutarate + l-tyrosine <-> 3-(4-hydroxyphenyl)pyruvate + l-glutamate(1-) in the mitochondrion. tyrosine transaminase, mitochondrial, encoded by 100754678 or 100762838.
- 2-oxoglutarate + l-valine <-> 3-methyl-2-oxobutanoate + l-glutamate(1-) in the mitochondrion. valine transaminase, mitochondiral, encoded by 100752344.
- H+ + 3-methyl-2-oxobutanoate + lipoamide c8h15nos2 -> co2 + s-(2-methylpropanoyl)-dihydrolipoamide in the mitochondrion. 3-methyl-2-oxobutanoate:[dihydrolipoyllysine-residue (2-methylpropanoyl)transferase] lipoyllysine 2-oxidoreductase (decarboxylating, acceptor-2-methylpropanoylating) EC:1.2.4.4, encoded by 100774234 and 100774277 and 100773651.
- 3 l-alanine + l-argininium(1+) + l-asparagine + 13 l-aspartate(1-) + 348 atp c10h12n5o13p3 + l-cysteine + 3 l-glutamine + 9 l-glutamate(1-) + 3 glycine + 348 h2o + l-histidine + 8 l-isoleucine + 10 l-leucine + 7 l-lysinium(1+) + 5 l-methionine + 3 l-phenylalanine + 5 l-proline + 3 l-serine + l-threonine + 4 l-tyrosine + 6 l-valine -> mitoapo-acp + 261 adp c10h12n5o10p2 + 87 amp c10h12n5o7p + 261 phosphate + 87 diphosphate in the mitochondrion. Acp Protein Assembly, encoded by 100765100.
- mitoapo-acp + 43 atp c10h12n5o13p3 + 43 h2o -> 43 adp c10h12n5o10p2 + 3 l-alanine + l-argininium(1+) + l-asparagine + 13 l-aspartate(1-) + l-cysteine + 3 l-glutamine + 9 l-glutamate(1-) + 3 glycine + l-histidine + 8 l-isoleucine + 10 l-leucine + 7 l-lysinium(1+) + 5 l-methionine + 3 l-phenylalanine + 43 phosphate + 5 l-proline + 3 l-serine + l-threonine + 4 l-tyrosine + 6 l-valine in the mitochondrion. Protein Degradation, no gene assigned.
- glycine + succinyl-coa <-> 2-amino-3-oxoadipate + CoA in the mitochondrion. Succinyl Coenzyme A:Glycine C-Succinyl-Transferase (Decarboxylating), encoded by 100766370 or 100753315.
- 2-amino-3-oxoadipate + H+ <-> 5-amino-4-oxopentanoate + co2 in the mitochondrion. Succinyl Coenzyme A:Glycine C-Succinyl-Transferase (Decarboxylating), encoded by 100766370 or 100753315.
- pyruvate + l-serine -> l-alanine + hydroxypyruvate in the mitochondrion. serine-pyruvate aminotransferase, encoded by 100759906.
- NAD+ + l-threonine <-> l-2-amino-3-oxobutanoate + H+ + NADH in the mitochondrion. L-threonine 3-dehydrogenase, mitochondrial, encoded by 100759874.
- hydrogen cyanide + H+ + thiosulfate <-> sulfurous acid + thiocyanate in the mitochondrion. thiosulfate cyanide transsulfurase, encoded by 100689314.
- 1.372 atp c10h12n5o13p3 + 0.2935 datp c10h12n5o12p3 + 0.2065 dctp c9h12n3o13p3 + 0.2065 dgtp c10h12n5o13p3 + 0.2935 dttp c10h13n2o14p3 + 1.372 h2o -> DNA + 1.372 adp c10h12n5o10p2 + 1.372 H+ + 1.372 phosphate + diphosphate in the nucleus. Dna-Directed DNA Polymerase, encoded by 100774890 and 100768307 and 100764158 and 100773935 and 100774965 and 100756090 and 100754280 and 100757066 and 100758493 and 100762815 and 100753174 and 100760867 and 103163165 and 100758099 and 100762233 and 100769107 and 100755501 and 100752018 and 100751096 and 100758244 and 100761682 and 100774671 and 100774291 and 100758378.
- 29.8303 atp c10h12n5o13p3 [cytosol] + 0.0954 DNA [nucleus] + 0.025686 glycogen, structure 2 (glycogenin-1,6-{7[1,4-glc], 4[1,4-glc]}) [cytosol] + 29.8303 h2o [cytosol] + 4.8676 Biomass Protein [cytosol] + rna (biomass) [cytosol] + 0.195325 Biomass Lipids [cytosol] -> 29.8303 adp c10h12n5o10p2 [cytosol] + 29.8303 H+ [cytosol] + 29.8303 phosphate [cytosol]. biomass function of CHO non-producing cell line, no gene assigned.
- 1.372 atp c10h12n5o13p3 + 0.2935 datp c10h12n5o12p3 + 0.2065 dctp c9h12n3o13p3 + 0.2065 dgtp c10h12n5o13p3 + 0.2935 dttp c10h13n2o14p3 + 1.372 h2o -> dna (producer) + 1.372 adp c10h12n5o10p2 + 1.372 H+ + 1.372 phosphate + diphosphate in the nucleus. Dna-Directed DNA Polymerase, encoded by 100774890 and 100768307 and 100764158 and 100773935 and 100774965 and 100756090 and 100754280 and 100757066 and 100758493 and 100762815 and 100753174 and 100760867 and 103163165 and 100758099 and 100762233 and 100769107 and 100755501 and 100752018 and 100751096 and 100758244 and 100761682 and 100774671 and 100774291 and 100758378.
- 29.8303 atp c10h12n5o13p3 [cytosol] + 0.08398 dna (producer) [nucleus] + 0.025686 glycogen, structure 2 (glycogenin-1,6-{7[1,4-glc], 4[1,4-glc]}) [cytosol] + 29.8303 h2o [cytosol] + 5.27194 Biomass Producing Protein [cytosol] + rna (biomass) [cytosol] + 0.18058 Biomass Producing Lipids [cytosol] -> 29.8303 adp c10h12n5o10p2 [cytosol] + 29.8303 H+ [cytosol] + 29.8303 phosphate [cytosol]. biomass function of CHO producing cell line, no gene assigned.
- citrate <-> cis-aconitate + h2o in the mitochondrion. Aconitase (half-reaction A, Citrate hydro-lyase), encoded by 100759203.
- isocitrate <-> cis-aconitate + h2o in the mitochondrion. Aconitase (half-reaction B, Isocitrate hydro-lyase), encoded by 100759203.
- co2 + itaconate c5h4o4 <-> cis-aconitate + H+ in the mitochondrion. Aconitate decarboxylase, encoded by 100764165.
- 2 3 disphospho d glycerate c3h3o10p2 + h2o -> d-glycerate 2-phosphate + phosphate in the cytosol. 2,3-bisphosphoglycerate 3-phosphatase, encoded by 100766430.
- hydrogen cyanide + hydrosulfide + ubiquinone-10 -> ubiquinol-10 + thiocyanate in the mitochondrion. Sulfide:quinone oxidoreductase, mitochondrial, encoded by 100770919.
- (s)-malate(2-) + NAD+ <-> H+ + NADH + oxaloacetate in the peroxisome. malate dehydrogenase, peroxisomal, encoded by 100756246 or 100764352.
- adp c10h12n5o10p2 + d-glucose -> amp c10h12n5o7p + d-glucose 6-phosphate + H+ in the endoplasmic reticulum. ADP-dependent glucokinase, encoded by 100754978.
- d-glucose 6-phosphate + NAD+ <-> 6-phospho-d-glucono-1,5-lactone + H+ + NADH in the endoplasmic reticulum. glucose-6-phosphate dehydrogenase, endoplasmic reticulum, encoded by 100770090 or 100689469.
- d-glucose 6-phosphate + NADP+ <-> 6-phospho-d-glucono-1,5-lactone + H+ + NADPH in the endoplasmic reticulum. glucose 6-phosphate dehydrogenase, endoplasmic reticulum, encoded by 100770090 or 100689469.
- ethanol + NAD+ -> acetaldehyde + H+ + NADH in the cytosol. alcohol dehydrogenase, reversible rxn (ethanol -> acetaldehyde), encoded by 100756617 or 100759210 or 100760081 or 100767061 or 100767633 or 100767929 or 100773005 or 100766767.
- 17alpha-hydroxypregnenolone <-> acetaldehyde + dehydroepiandrosterone in the cytosol. GapFill-R08516, encoded by 100758683.
- ethanol + NADP+ -> acetaldehyde + H+ + NADPH in the cytosol. alcohol dehydrogenase (ethanol, NADP), reversible reaction, encoded by 100689106.
- FAD + glycerol 3-phosphate -> dihydroxyacetone phosphate + FADH2 in the mitochondrion. glycerophosphate shuttle for trasnfer of reducing equivalents, no gene assigned.
- NAD+ + d-gluconate <-> NADH + H+ + 5-dehydro-d-gluconate in the cytosol. GapFill-R01738, encoded by 100751272 or 100689318.
- NAD+ + ribitol <-> NADH + H+ + d-ribulose in the cytosol. GapFill-R01895, encoded by 100751427.
- H+ + NADPH + aldehydo-d-xylose <-> NADP+ + xylitol c5h12o5 in the cytosol. Xylitol:NADP+ Oxidoreductase, encoded by 100751272 or 100689318 or 100757262 or 100758120.
- atp c10h12n5o13p3 + d-gluconate -> 6-phospho-d-gluconate + adp c10h12n5o10p2 + H+ in the cytosol. Gluconokinase, encoded by 100763818 or 103158792.
- NAD+ + 6-phospho-d-gluconate <-> NADH + co2 + d-ribulose 5-phosphate(2-) in the cytosol. GAUGE-R10221, encoded by 100765199.
- H+ + NADH + d-ribulose 5-phosphate(2-) <-> NAD+ + d-ribitol 5-phosphate in the cytosol. ribitol 5-phosphate dehydrogenase, no gene assigned.
- H+ + ctp c9h12n3o14p3 + d-ribitol 5-phosphate -> cdp-ribitol + diphosphate in the cytosol. D-Ribitol-5-Phosphate Cytidylyltransferase, encoded by 100759830.
- citrate -> acetate + oxaloacetate in the mitochondrion. Citrate oxaloacetate-lyase ((pro-3S)-CH2COO- -->acetate) Citrate cycle (TCA cycle) EC:4.1.3.6, encoded by 100767276.
- phosphorylase-limit dextrin (glycogenin-1,6{4[1,4-glc], 4[1,4-glc]}) -> glycogenin-g7g1 in the cytosol. amylo-1,6-glucosidase, 4-alpha-glucanotransferase, encoded by 100772306.
- glycogenin-g7g1 + h2o -> d-glucose + glycogen, structure 3 (glycogenin-7[1,4-glc]) in the cytosol. amylo-1,6-glucosidase, 4-alpha-glucanotransferase EC:3.2.1.33, encoded by 100772306.
- d-glucose <-> beta-d-glucose in the cytosol. D-Glucose 1-Epimerase, encoded by 100756945.
- beta-d-glucose + atp c10h12n5o13p3 -> beta-d-glucose-6-phosphate + adp c10h12n5o10p2 + H+ in the cytosol. Hexokinase (Beta D-glucose:ATP), encoded by 100763110 or 100765413 or 100772205 or 100765901 or 100765703.
- beta-d-glucose + adp c10h12n5o10p2 -> beta-d-glucose-6-phosphate + amp c10h12n5o7p + H+ in the cytosol. ADP:D-Glucose 6-Phosphotransferase, encoded by 100754978.
- h2o + lactose <-> d-glucose + d-galactose in the cytosol. GapFill-R01100, encoded by 100766856.
- 2 atp c10h12n5o13p3 + co2 + h2o + ammonium -> 2 adp c10h12n5o10p2 + carbamoyl phosphate + 3 H+ + phosphate in the mitochondrion. Carbon-Dioxide:Ammonia Ligase (ADP-Forming, Carbamate-Phosphorylating), encoded by 100760467.
- NADPH + H+ + 7-dehydrodesmosterol <-> NADP+ + cholesta-5,7-dien-3beta-ol in the cytosol. GapFill-R07507, encoded by 100769920.
- NADPH + o2 + H+ + 5alpha-cholest-7-en-3beta-ol <-> 2 h2o + NADP+ + cholesta-5,7-dien-3beta-ol in the cytosol. GapFill-R07215, encoded by 100752960.
- 5 isopentenyl diphosphate + farnesyl diphosphate <-> 5 diphosphate + all-trans-octaprenyl diphosphate in the cytosol. GAUGE-R09248, no gene assigned.
- isopentenyl diphosphate + all-trans-octaprenyl diphosphate <-> diphosphate + all-trans-nonaprenyl diphosphate in the cytosol. (E)-octaprenyl-diphosphate:isopentenyl-diphosphate octaprenyltranstransferase, no gene assigned.
- 5 isopentenyl diphosphate + trans,trans,cis-geranylgeranyl diphosphate <-> 5 diphosphate + all-trans-nonaprenyl diphosphate in the cytosol. GAUGE-R09251, no gene assigned.
- squalene 2,3-epoxide -> lanosterol in the cytosol. (S)-2, 3-Epoxysqualene Mutase (Cyclizing, Lanosterol-Forming), encoded by 100753498.
- 4,4-dimethyl-5alpha-cholesta-8,14,24-trien-3beta-ol + H+ + NADPH -> 14-demethyllanosterol + NADP+ in the cytosol. 4, 4-Dimethyl-5A-Cholesta-8, 24-Dien-3B-Ol:NADP+ D14-Oxidoreductase, encoded by 100770668 or 100766362.
- 4alpha-methylzymosterol-4-carboxylate + NAD+ -> 3-keto-4-methylzymosterol + co2 + H+ + NADH in the cytosol. 3Beta-Hydroxysteroid-4Alpha-Carboxylate 3-Dehydrogenase (Decarboxylating), encoded by 100764429.
- zymosterol c27h44o -> 5alpha-cholesta-7,24-dien-3beta-ol in the cytosol. Cholestenol Delta-Isomerase, encoded by 100765639.
- desmosterol; 3beta-cholesta-5,24-dien-3-ol + H+ + NADPH -> chsterol c + NADP+ in the cytosol. Cholesterol:NADP+ Delta24-Oxidoreductase, encoded by 100769920.
- 0.0146 1-alkyl 2-acylglycerol 3-phosphocholine [cytosol] + 0.167875 chsterol c [cytosol] + 0.010113 cardiolipin [cytosol] + 0.00685 Diacylglycerol [cytosol] + 0.0011 lysophosphatidylethanolamine [cytosol] + 0.0234 phosphatidate(2-) [cytosol] + 0.01535 1-phosphatidyl-1d-myo-inositol(1-) [cytosol] + 0.321388 phosphatidylcholine [cytosol] + 0.151313 phosphatidylethanolamine [cytosol] + 0.0186 phosphatidylglycerol(1-) [extracellular space] + 0.041225 phosphatidylserine [cytosol] + 0.214088 sphingomyelin betaine [cytosol] + 0.0141 triglyceride [cytosol] -> Biomass Lipids [cytosol]. Lipid synthesis, no gene assigned.
- 0.0113 1-alkyl 2-acylglycerol 3-phosphocholine [cytosol] + 0.1731 chsterol c [cytosol] + 0.011 cardiolipin [cytosol] + 0.0068 Diacylglycerol [cytosol] + 0.0008 lysophosphatidylethanolamine [cytosol] + 0.0181 phosphatidate(2-) [cytosol] + 0.0122 1-phosphatidyl-1d-myo-inositol(1-) [cytosol] + 0.3263 phosphatidylcholine [cytosol] + 0.1586 phosphatidylethanolamine [cytosol] + 0.016 phosphatidylglycerol(1-) [extracellular space] + 0.0407 phosphatidylserine [cytosol] + 0.2251 sphingomyelin betaine [cytosol] + 0.001 triglyceride [cytosol] -> Biomass Lipids CHO-S Cell Line [cytosol]. Lipid synthesis for CHO-S WT Cell Line, no gene assigned.
- 0.0111 1-alkyl 2-acylglycerol 3-phosphocholine [cytosol] + 0.1691 chsterol c [cytosol] + 0.0106 cardiolipin [cytosol] + 0.00712 Diacylglycerol [cytosol] + 0.0011 lysophosphatidylethanolamine [cytosol] + 0.0238 phosphatidate(2-) [cytosol] + 0.0158 1-phosphatidyl-1d-myo-inositol(1-) [cytosol] + 0.327 phosphatidylcholine [cytosol] + 0.1527 phosphatidylethanolamine [cytosol] + 0.0183 phosphatidylglycerol(1-) [extracellular space] + 0.0422 phosphatidylserine [cytosol] + 0.2105 sphingomyelin betaine [cytosol] + 0.0107 triglyceride [cytosol] -> Biomass Producing Lipids [cytosol]. Lipid synthesis, producer, no gene assigned.
- 0.005 r total 2 position + 0.0014 lysophosphatidylethanolamine + 0.44 triacylglycerol-ld-pool + 0.0024 1-alkyl 2-acylglycerol 3-phosphocholine + 0.005 chsterol c + 0.19 Diacylglycerol + 0.0008 1-alkenyl 2-acylglycerol 3-phosphoethanolamine plasmalogen + 0.0006 lysophosphatidylcholine + 0.0016 1-phosphatidyl-1d-myo-inositol(1-) + 0.0092 phosphatidylcholine + 0.0034 phosphatidylethanolamine + 0.0002 phosphatidylserine + 0.0004 sphingomyelin betaine + 0.34 cholesterol ester -> lipid-droplet in the cytosol. Lipid droplet formation, encoded by 100758170 or 100762028 or 100756213 or 100768515 or 100761885 or 100755147 or 100763404 or 100771223.
- lipid-droplet -> 0.005 r total 2 position + 0.0014 lysophosphatidylethanolamine + 0.44 triacylglycerol-ld-pool + 0.0024 1-alkyl 2-acylglycerol 3-phosphocholine + 0.005 chsterol c + 0.19 Diacylglycerol + 0.0008 1-alkenyl 2-acylglycerol 3-phosphoethanolamine plasmalogen + 0.0006 lysophosphatidylcholine + 0.0016 1-phosphatidyl-1d-myo-inositol(1-) + 0.0092 phosphatidylcholine + 0.0034 phosphatidylethanolamine + 0.0002 phosphatidylserine + 0.0004 sphingomyelin betaine + 0.34 cholesterol ester in the cytosol. Lipid droplet degradation, encoded by 100768997 or 100767097 or 100760812 or 100760810 or 100774547 or 100761524.
- r total 2 position + atp c10h12n5o13p3 + CoA -> rtotal2coa c + amp c10h12n5o7p + diphosphate in the cytosol. R group phosphotase 2, no gene assigned.
- h2o + lysophosphatidylcholine -> choline phosphate c5h13no4p + H+ + monoacylglycerol 2 in the cytosol. glycerophosphocholine cholinephosphodiesterase, LPCHOL specific, encoded by 100757074.
- rtotalcoa c + lysophosphatidylcholine -> CoA + phosphatidylcholine in the cytosol. Lysophosphatidylcholine acyltransferase, encoded by 100768815 or 100772716 or 103161085 or 100768200 or 100770825.
- h2o + phosphatidylcholine -> choline c5h14no + H+ + phosphatidate(2-) in the cytosol. choline phosphatase, encoded by 100689404 or 100752582.
- phosphatidylcholine + l-serine <-> choline c5h14no + phosphatidylserine in the cytosol. Phosphatidylserine synthase 1 cho, encoded by 100762075.
- phosphatidylethanolamine + l-serine <-> ethanolamine + phosphatidylserine in the cytosol. Phosphatidylserine synthase 2 cho, encoded by 100763873 or 100689448 or 100762075.
- h2o + phosphatidylserine -> r total 2 position + H+ + lysophosphatidylserine in the cytosol. phospholipase A2 (phosphatidylserine), encoded by 100761687 or 100759743.
- rtotalcoa c + lysophosphatidylserine -> CoA + phosphatidylserine in the cytosol. Lysophosphatidylserine acyltransferase, encoded by 100768200 or 100770825 or 100754943.
- H+ + phosphatidylserine <-> co2 + phosphatidylethanolamine in the cytosol. BiGGRxn49, encoded by 100689093.
- h2o + phosphatidylethanolamine -> r total 2 position + H+ + lysophosphatidylethanolamine in the cytosol. phospholipase A2 (phosphatidylethanolamine), encoded by 103158591 or 100770605 or 100771756 or 100761489 or 100755005 or 100761323 or 100754426 or 100756208 or 100754712 or 100753835 or 100754136.
- h2o + lysophosphatidylethanolamine -> sn-glycerol-3-pe + r total 2 position + H+ in the cytosol. Lysophospholipase, encoded by 103164050 or 100771798 or 100760699 or 100750927 or 100753361 or 100763368 or 100761810 or 100750655 or 100761392.
- sn-glycerol-3-pe + h2o -> ethanolamine + glycerol 3-phosphate + H+ in the cytosol. Sn-Glycero-3-Phosphoethanolamine Glycerophosphohydrolase, encoded by 100772527.
- rtotalcoa c + glycerol 3-phosphate -> lysophosphatidic acid + CoA in the cytosol. glycerol-3-phosphate acyltransferase, encoded by 100760138 or 100758424 or 100751939 or 100750356.
- rtotalcoa c + lysophosphatidylethanolamine -> CoA + phosphatidylethanolamine in the cytosol. Lysophosphatidylethanolamine acyltransferase, encoded by 100772716 or 100768200 or 103161085 or 100770825.
- h2o + phosphatidylcholine -> r total 2 position + H+ + lysophosphatidylcholine in the cytosol. Phospholipase A2, cytosolic, encoded by 100751421 or 100761489 or 100750927 or 100767324 or 100754426 or 100755005 or 100771756 or 100770894 or 100754559 or 100770605 or 100768312 or 100754136 or 100753835 or 103158591.
- h2o + 1-phosphatidyl-1d-myo-inositol(1-) -> r total 2 position + H+ + lysophosphatidylinositol in the cytosol. phospholipase A2 (phosphatidylinositol), encoded by 100750927 or 100754559 or 103158591 or 100770894 or 100770605 or 100751421 or 100763234 or 100771756.
- rtotalcoa c + lysophosphatidylinositol -> CoA + 1-phosphatidyl-1d-myo-inositol(1-) in the cytosol. Lysophosphatidylinositol acyltransferase, encoded by 100766440.
- 5alpha-cholest-8-en-3beta-ol <-> 5alpha-cholest-7-en-3beta-ol in the cytosol. RE3136, encoded by 100765639.
- protein-linked serine or threonine residue (o-glycosylation site) + dolichyl phosphate d-mannose -> dolichyl phosphate(2-) + H+ + mser in the endoplasmic reticulum. dolichyl-beta-D-mannosyl-phosphate:protein-serine O-D-mannosyltransferase, encoded by 100755033 and 100764752.
- mser + udp-n-acetyl-d-glucosamine -> n(m)ser + udp c9h11n2o12p2 in the endoplasmic reticulum. protein O-mannose beta-1,4-N-acetylglucosaminyltransferase, encoded by 100770708.
- n(m)ser + udp-n-acetyl-d-galactosamine(2-) -> (galnac)1 (glcnac)1 (man)1 (ser/thr)1 + udp c9h11n2o12p2 in the endoplasmic reticulum. protein O-mannose beta-1,3-N-acetylgalactosaminyltransferase, encoded by 100768564.
- atp c10h12n5o13p3 + (galnac)1 (glcnac)1 (man)1 (ser/thr)1 -> adp c10h12n5o10p2 + (galnac)1 (glcnac)1 (man)1 (ser/thr)1-Phosphate in the endoplasmic reticulum. protein-O-mannose kinase, encoded by 100771074.
- n4-{n-acetyl-beta-d-glucosaminyl-(1,2)-alpha-d-mannosyl-(1,3)-[n-acetyl-beta-d-glucosaminyl-(1,2)-alpha-d-mannosyl-(1,6)]-beta-d-mannosyl-(1,4)-n-acetyl-beta-d-glucosaminyl-(1,4)-[alpha-l-fucosyl-(1,6)]-n-acetyl-beta-d-glucosaminyl}asparagine + udpgalactose -> H+ + lfn2m2masn + udp c9h11n2o12p2 in the Golgi apparatus. beta-N-acetylglucosaminylglycopeptide beta-1,4-galactosyltransferase, encoded by 100689430 or 100689346 or 100689434 or 100689347.
- fnm2masn + udpgalactose -> H+ + lfnm2masn + udp c9h11n2o12p2 in the Golgi apparatus. beta-N-acetylglucosaminylglycopeptide beta-1,4-galactosyltransferase, encoded by 100689430 or 100689346 or 100689434 or 100689347.
- (n-acetyl-d-glucosaminyl-(alpha-d-mannosyl)2-beta-d-mannosyl-diacetylchitobiosyl)-l-asparagine (protein) + udpgalactose -> H+ + lnm2masn + udp c9h11n2o12p2 in the Golgi apparatus. beta-N-acetylglucosaminylglycopeptide beta-1,4-galactosyltransferase, encoded by 100689430 or 100689346 or 100689434 or 100689347.
- protein-linked serine or threonine residue (o-glycosylation site) + gdp-l-fucose -> fucosyl-polypeptide + GDP + H+ in the endoplasmic reticulum. GDP-Fucose Protein O-Fucosyltransferase, encoded by 100753417 or 100765129.
- fucosyl-polypeptide + udpglucose -> glucosyl, fucosyl-polypeptide + H+ + udp c9h11n2o12p2 in the endoplasmic reticulum. UDP-glucose:O-linked fucose beta-1,3-glucosyltransferase, encoded by 100759864.
- lc4cer + udp-n-acetyl-d-galactosamine -> complex glycosphingolipid that contains multiple sugar residues + H+ + udp c9h11n2o12p2 in the Golgi apparatus. UDP-Gal:beta-D-Gal(1,4)-D-GlcNAc alpha(1,3)-galactosyltransferase, encoded by 100774283.
- complex glycosphingolipid that contains multiple sugar residues + gdp-l-fucose -> type ia glycolipid + gdp c10h12n5o11p2 + H+ in the Golgi apparatus. Galactoside 2-alpha-L-fucosyltransferase 1, encoded by 100757047 or 100751185 or 100760260 or 100758336.
- 4 h2o + hyaluronan -> 2 n-acetyl-d-glucosamine + 2 d-glucuronate in the lysosome. Hyaluronidase, encoded by 100758272 or 100753318 or 100752414 or 100752718.
- gama-cehc-glucuronide + h2o <-> gama-carboxyethyl-hydroxychroman + d-glucuronate + H+ in the lysosome. RE2541, encoded by 100757362.
- alpha-cehc-glucuronide + h2o <-> alpha-Cehc + d-glucuronate + H+ in the lysosome. RE3381, encoded by 100757362.
- 4 h2o + hyaluronan -> 2 n-acetyl-d-glucosamine + 2 d-glucuronate in the extracellular space. Hyaluronidase, extracellular, encoded by 100758272 or 100753318 or 100752414 or 100752718.
- gama-cehc-glucuronide + h2o <-> gama-carboxyethyl-hydroxychroman + d-glucuronate + H+ in the extracellular space. RE2541, encoded by 100758189.
- alpha-cehc-glucuronide + h2o <-> alpha-Cehc + d-glucuronate + H+ in the extracellular space. RE3381, encoded by 100758189.
- fucosyl-polypeptide + udp-n-acetyl-d-glucosamine -> H+ + n-acetylglucosaminyl, fucosyl-polypeptide + udp c9h11n2o12p2 in the Golgi apparatus. UDP-D-GlcNAc:O-L-fucosylpeptide 3-beta-N-acetyl-D-glucosaminyltransferase, encoded by 100762397 or 100762875 or 100771257.
- n-acetylglucosaminyl, fucosyl-polypeptide + udpgalactose -> H+ + galactosyl, n-acetylglucosaminyl, fucosyl-polypeptide + udp c9h11n2o12p2 in the Golgi apparatus. UDP-galactose:N-acetyl-beta-D-glucosaminylglycopeptide beta-1,4-galactosyltransferase, encoded by 100689430 or 100689346 or 100689434 or 100689347.
- cmp-n-acetylneuraminate + galactosyl, n-acetylglucosaminyl, fucosyl-polypeptide -> cmp c9h12n3o8p + n-acetylneuraminate, galactosyl, n-acetylglucosaminyl, fucosyl-polypeptide in the Golgi apparatus. CMP-N-acetylneuraminate:beta-D-galactosyl-(1->4)-N-acetyl-beta-D-glucosamine alpha-(2->6)-N-acetylneuraminyltransferase, encoded by 100689389 or 100763756.
- cdp-ribitol + (galnac)1 (glcnac)1 (man)1 (ser/thr)1-Phosphate -> CDP + rbtlpgalnmser in the Golgi apparatus. protein-O-mannose CDP-ribitoltransferase, encoded by 100761516.
- cdp-ribitol + rbtlpgalnmser -> CDP + rbtlprbtlpgalnmser in the Golgi apparatus. protein-O-mannose CDP-ribitoltransferase, encoded by 113837384.
- rbtlprbtlpgalnmser + udp-d-xylose -> udp c9h11n2o12p2 + xylrbtlprbtlpgalnmser in the Golgi apparatus. UDP-D-Xylose:Ribitol-5-Phosphate Beta1,4-Xylosyltransferase, encoded by 100757873.
- udp-n-acetyl-d-glucosamine + xylrbtlprbtlpgalnmser -> nxylrbtlprbtlpgalnmser + udp c9h11n2o12p2 in the Golgi apparatus. UDP-GlcNAc:BetaGal Beta-1,3-N-Acetylglucosaminyltransferase, encoded by 100766691 or 100769077 or 100773213.
- nxylrbtlprbtlpgalnmser + udp-d-xylose -> alpha dystroglycan + udp c9h11n2o12p2 in the Golgi apparatus. LARGE Xylosyl- And Glucuronyltransferase, encoded by 100765249 or 100750932.
- protein-linked serine or threonine residue (o-glycosylation site) + udpglucose -> [protein]-3-o-(beta-d-xylosyl)-l-serine + udp c9h11n2o12p2 in the endoplasmic reticulum. protein O-glucosyltransferase, encoded by 100760325 or 100756878 or 100759604.
- [protein]-3-o-(beta-d-xylosyl)-l-serine + udp-d-xylose -> udp c9h11n2o12p2 + xylalpha(1-3)glcbeta-ser53-egf-like domain of bovine factor ix(45-87) in the endoplasmic reticulum. UDP-xylose:glucoside alpha-1,3-xylosyltransferase, encoded by 100760543 or 100758512.
- mser + udp-n-acetyl-d-glucosamine -> nmser + udp c9h11n2o12p2 in the Golgi apparatus. protein O-linked mannose N-acetylglucosaminyltransferase, encoded by 100772511.
- nmser + udpgalactose -> (gal)1 (glcnac)1 (man)1 (ser/thr)1 + udp c9h11n2o12p2 in the Golgi apparatus. UDP-galactose:N-acetyl-beta-D-glucosaminylglycopeptide beta-1,4-galactosyltransferase, encoded by 100689430 or 100689346 or 100689434 or 100689347.
- nmser + udp-n-acetyl-d-glucosamine -> n2mser + udp c9h11n2o12p2 in the Golgi apparatus. Mannosyl (Alpha-1,6-)-Glycoprotein Beta-1,6-N-Acetyl-Glucosaminyltransferase, encoded by 100771275.
- n2mser + udpgalactose -> (gal)2 (glcnac)2 (man)1 (ser/thr)1 + udp c9h11n2o12p2 in the Golgi apparatus. UDP-galactose:N-acetyl-beta-D-glucosaminylglycopeptide beta-1,4-galactosyltransferase, encoded by 100689430 or 100689346 or 100689434 or 100689347.
- 3 o2 + protoporphyrinogen ix <-> 3 hydrogen peroxide + protoporphyrin in the cytosol. GAUGE-R03222, encoded by 100767777.
- h2o + reduced glutathione <-> cys gly c5h10n2o3s + l-glutamate(1-) in the extracellular space. gamma-glutamyltranspeptidase Glutathione metabolism EC:3.4.11.4, encoded by 100764088 or 100763802 or 100763802 or 100752303 or 100758668 or ((100764088 or 100763802 or 100763802 or 100752303 or 100758668) and 100763802).
- 3-Cyano-L-alanine + l-glutamate(1-) + H+ <-> gamma-glutamyl-beta-cyanoalanine + h2o in the extracellular space. (5-Glutamyl)-peptide:amino-acid 5-glutamyltransferase (EC 2.3.2.2), encoded by 100763802 or 100764088 or 100758668 or 100752303.
- 3-Cyano-L-alanine + l-glutamate(1-) + H+ <-> co2 + gamma-glutamyl-3-aminopropiononitrile + h2o in the extracellular space. (5-Glutamyl)-peptide:amino-acid 5-glutamyltransferase (EC 2.3.2.2), encoded by 100763802 or 100764088 or 100758668 or 100752303.
- h2o + NAD+ + phenylacetaldehyde <-> 2 H+ + NADH + phenylacetic acid in the cytosol. Phenylacetaldehyde:NAD+ oxidoreductase Phenylalanine metabolism / Styrene degradation EC:1.2.1.5 EC:1.2.1.39, encoded by 100768227 or 100755596 or 100761706 or 100768654 or 100757658 or 100757371 or 100768367 or 100756509 or 100758951 or 100763332 or 100772304 or 100756470 or 100751303.
- 5-hydroxy-n-formylkynurenine + h2o -> 5-hydroxykynurenine + formate + H+ in the cytosol. Arylformamidase, encoded by 100773211.
- formamidopyrimidine nucleoside triphosphate + h2o <-> 2,5-diaminopyrimidine nucleoside triphosphate + formate + 5 H+ in the cytosol. Formamidopyrimidine nucleoside triphosphate 7,8-8,9-dihydrolase (EC 3.5.4.16), encoded by 100750667.
- 2,5-diaminopyrimidine nucleoside triphosphate + 4 H+ <-> 2,5-diamino-6-(5-triphosphoryl-3,4-trihydroxy-2-oxopentyl)- amino-4-oxopyrimidine in the cytosol. GTP 7,8-8,9-dihydrolase, encoded by 100755419 or 100768750 or 100752607 or 100754196 or 100756257 or 100760390 or 100760677 or 100761433 or 100765172 or 100769849 or 100771949 or 100772227 or 100772435 or 100774549 or 100774844.
- 2-amino-4-hydroxy-6-(erythro-1,2,3-trihydroxypropyl)dihydropteridine triphosphate + h2o + 4 H+ <-> 2,5-diamino-6-(5-triphosphoryl-3,4-trihydroxy-2-oxopentyl)- amino-4-oxopyrimidine in the cytosol. 2-Amino-4-hydroxy-6-(erythro-1,2,3-trihydroxypropyl) dihydropteridine triphosphate 7,8-8,9-dihydrolase, no gene assigned.
- 3,4-dihydroxyphenylacetaldehyde + h2o + NAD+ -> 3-4-dihydroxyphenylacetate + 2 H+ + NADH in the cytosol. 3,4-Dihydroxyphenylacetaldehyde:NAD+ oxidoreductase, encoded by 100768227 or 100763332 or 100756470 or 100757371 or 100755596.
- 4-hydroxyphenylacetaldehyde + h2o + NAD+ -> 4-hydroxyphenylacetate + 2 H+ + NADH in the cytosol. 4-Hydroxyphenylacetaldehyde:NAD+ oxidoreductase, encoded by 100768227 or 100763332 or 100756470 or 100757371 or 100755596.
- fmn c17h19n4o9p + h2o -> phosphate + riboflavin c17h20n4o6 in the extracellular space. FMNALKPle, encoded by 100773599 or 100751774.
- CoA + Vaccenyl carnitine <-> l-carnitine + cis-vaccenoyl CoA in the endoplasmic reticulum. Carnitine O-Acetyltransferase, encoded by 100762198.
- eicosanoylcarnitine + CoA <-> arachidyl coenzyme a + l-carnitine in the endoplasmic reticulum. Carnitine O-Acetyltransferase, encoded by 100762198.
- arachidyl coenzyme a + H+ + malonyl-coa -> 3-oxodocosanoyl-coa(4-) + co2 + CoA in the endoplasmic reticulum. fatty-acyl-CoA elongase (n-C22:0CoA), encoded by 100767465 or 100754940 or 100774317.
- 3-oxodocosanoyl-coa(4-) + H+ + NADPH <-> 3-hydroxydocosanoyl-coa (4-) + NADP+ in the endoplasmic reticulum. Hydroxysteroid 17-Beta Dehydrogenase 2 (n-C22:0CoA), encoded by 100751291.
- 3-hydroxydocosanoyl-coa (4-) <-> h2o + (2e)-docosenoyl coenzyme a in the endoplasmic reticulum. Hydroxy-Acyl-CoA Dehydrogenase (n-C22:0CoA), encoded by 100765668 or 100772448.
- H+ + NADPH + (2e)-docosenoyl coenzyme a <-> docosanoyl coenzyme a + NADP+ in the endoplasmic reticulum. Trans-2,3-Enoyl-CoA Reductase (n-C22:0CoA), encoded by 100761652 or 100767329.
- docosanoyl coenzyme a + H+ + malonyl-coa -> 3-oxotetracosanoyl-coa + co2 + CoA in the endoplasmic reticulum. fatty-acyl-CoA elongase (n-C24:0CoA), encoded by 100767465 or 100754940 or 100774317.
- 3-oxotetracosanoyl-coa + H+ + NADPH <-> 3-hydroxytetracosanoyl-coa + NADP+ in the endoplasmic reticulum. Hydroxysteroid 17-Beta Dehydrogenase 2 (n-C24:0CoA), encoded by 100751291.
- 3-hydroxytetracosanoyl-coa <-> h2o + (2e)-tetracosenoyl-coa in the endoplasmic reticulum. Hydroxy-Acyl-CoA Dehydrogenase (n-C24:0CoA), encoded by 100765668 or 100772448.
- H+ + NADPH + (2e)-tetracosenoyl-coa <-> Lignoceroyl coenzyme A + NADP+ in the endoplasmic reticulum. Trans-2,3-Enoyl-CoA Reductase (n-C24:0CoA), encoded by 100761652 or 100767329.
- CoA + Tetracosanoyl-carnitine <-> l-carnitine + Lignoceroyl coenzyme A in the endoplasmic reticulum. Carnitine O-Acetyltransferase, encoded by 100762198.
- 11-cis-eicosenoyl-coa + l-carnitine <-> eicosenoylcarnitine(9) + CoA in the endoplasmic reticulum. Carnitine O-Acetyltransferase, encoded by 100762198.
- Docosenoyl-CoA + l-carnitine <-> docosenoylcarnitine + CoA in the endoplasmic reticulum. Carnitine O-Acetyltransferase, encoded by 100762198.
- l-carnitine + eicosatetranoyl coenzyme a <-> CoA + 8z,11z,14z,17z-eicosatetraenoylcarnitine in the endoplasmic reticulum. Carnitine O-Acetyltransferase, encoded by 100762198.
- clupanodonyl coa + l-carnitine <-> clupanodonyl carnitine + CoA in the endoplasmic reticulum. Carnitine O-Acetyltransferase, encoded by 100762198.
- cervonyl coenzyme a + l-carnitine <-> docosahexaenoylcarnitine + CoA in the endoplasmic reticulum. Carnitine O-Acetyltransferase, encoded by 100762198.
- 10z,13z,16z,19z-docosatetraenoyl coenzyme a + l-carnitine <-> 10z,13z,16z,19z-docosatetraenoylcarnitine + CoA in the endoplasmic reticulum. Carnitine O-Acetyltransferase, encoded by 100762198.
- all-cis-12,15,18,21-tetracosatetraenoyl-coa + l-carnitine <-> 12z,15z,18z,21z-tetracosatetraenoylcarnitine + CoA in the endoplasmic reticulum. Carnitine O-Acetyltransferase, encoded by 100762198.
- adrenyl coenzyme a + l-carnitine <-> Docosa-4,7,10,13,16-pentaenoyl carnitine + CoA in the endoplasmic reticulum. Carnitine O-Acetyltransferase, encoded by 100762198.
- l-carnitine + docosa-4,7,10,13,16-pentaenoyl coenzyme a <-> CoA + Docosa-4,7,10,13,16-pentaenoyl carnitine in the endoplasmic reticulum. Carnitine O-Acetyltransferase, encoded by 100762198.
- (11z,14z)-icosadienoyl coenzyme a + l-carnitine <-> 11z,14z-eicosadienoylcarnitine + CoA in the endoplasmic reticulum. Carnitine O-Acetyltransferase, encoded by 100762198.
- 10z,13z,16z-docosatrienoyl coenzyme a + l-carnitine <-> 10z,13z,16z-docosatrienoylcarnitine + CoA in the endoplasmic reticulum. Carnitine O-Acetyltransferase, encoded by 100762198.
- l-carnitine + nervonyl coenzyme a <-> CoA + 15z-tetracosenoylcarnitine in the endoplasmic reticulum. Carnitine O-Acetyltransferase, encoded by 100762198.
- CoA + hexacosanoylcarnitine <-> l-carnitine + hexacosanoyl coa n c260coa c47h82n7o17p3s in the endoplasmic reticulum. Carnitine O-Acetyltransferase, encoded by 100762198.
- l-carnitine + tetracosapentaenoyl coenzyme a, n-3 <-> CoA + 9z,12z,15z,18z,21z-tetracosapentaenoylcarnitine in the endoplasmic reticulum. Carnitine O-Acetyltransferase, encoded by 100762198.
- l-carnitine + tetracosatetraenoyl coenzyme a <-> CoA + 9z,12z,15z,18z-tetracosatetraenoylcarnitine in the endoplasmic reticulum. Carnitine O-Acetyltransferase, encoded by 100762198.
- l-carnitine + tetracosapentaenoyl coenzyme a, n-6 <-> CoA + 6z,9z,12z,15z,18z-tetracosapentaenoylcarnitine in the endoplasmic reticulum. Carnitine O-Acetyltransferase, encoded by 100762198.
- l-carnitine + tetracosahexaenoyl coenzyme a <-> 6z,9z,12z,15z,18z,21z-tetracosahexaenoylcarnitine + CoA in the endoplasmic reticulum. Carnitine O-Acetyltransferase, encoded by 100762198.
- 5 H+ + trans-2,3-dehydrohexacosanoyl-coa + NADPH <-> hexacosanoyl coa n c260coa c47h82n7o17p3s + NADP+ in the endoplasmic reticulum. Trans-2,3-Enoyl-CoA Reductase (n-C26:0CoA), encoded by 100761652 or 100767329.
- H+ + Lignoceroyl coenzyme A + malonyl-coa -> 3 oxohexacosyl coa + co2 + CoA in the endoplasmic reticulum. fatty-acyl-CoA elongase (n-C26:0CoA), encoded by 100767465.
- 3 oxohexacosyl coa + H+ + NADPH <-> 3-hydroxyhexacosanoyl coa + NADP+ in the endoplasmic reticulum. Hydroxysteroid 17-Beta Dehydrogenase 2 (n-C26:0CoA), encoded by 100751291.
- 3-hydroxyhexacosanoyl coa <-> h2o + trans-2,3-dehydrohexacosanoyl-coa in the endoplasmic reticulum. Hydroxy-Acyl-CoA Dehydrogenase (n-C26:0CoA), encoded by 100765668 or 100772448.
- H+ + NADPH + trans-2-icosenoyl-CoA(4-) <-> arachidyl coenzyme a + NADP+ in the endoplasmic reticulum. Trans-2,3-Enoyl-CoA Reductase (n-C20:0CoA), encoded by 100761652 or 100767329.